KBase model GCF_000220645.1: Histidine metabolism
Organism: Methanococcus maripaludis X1
10 reactions and 9 genes.
The model file names no subsystems; reactions are grouped by the subsystem or pathway that their identifiers have in BiGG, VMH, KEGG or MetaCyc, so a group may be only a fragment of its pathway.

1. 5-Amino-2-oxopentanoate:2-oxoglutarate aminotransferase, EC 2.6.1.9
   2-Oxoglutarate + L-histidinol-phosphate <=> L-Glutamate + imidazole acetol-phosphate  (cytosol)
   Genes: hisC [GYY_RS06745]

2. 1-(5-phospho-D-ribosyl)-ATP:diphosphate phospho-alpha-D-ribosyl-transferase, EC 2.4.2.17
   ATP + PRPP => PPi + H+ + Phosphoribosyl-ATP  (cytosol)
   Genes: hisG [GYY_RS05340]

3. Phosphoribosyl-ATP pyrophosphohydrolase, EC 3.6.1.31
   H2O + Phosphoribosyl-ATP => PPi + 2 H+ + Phosphoribosyl-AMP  (cytosol)
   Genes: hisE [GYY_RS00290] and hisI [GYY_RS01485]

4. 1-(5-phospho-D-ribosyl)-AMP 1,6-hydrolase, EC 3.5.4.19
   H2O + Phosphoribosyl-AMP <=> phosphoribosylformiminoaicar-phosphate  (cytosol)
   Genes: hisE [GYY_RS00290] and hisI [GYY_RS01485]

5. N-(5'-Phospho-D-ribosylformimino)-5-amino-1- (5''-phospho-D-ribosyl)-4-imidazolecarboxamide ketol-isomerase, EC 5.3.1.16
   H+ + phosphoribosylformiminoaicar-phosphate <=> phosphoribulosylformimino-AICAR-phosphate  (cytosol)
   Genes: hisA [GYY_RS02205]

6. Imidazole-glycerol-3-phosphate synthase, EC 2.4.2.-, 4.1.3.-, 4.3.2.10
   L-Glutamine + phosphoribulosylformimino-AICAR-phosphate => L-Glutamate + 2 H+ + D-erythro-imidazol-glycerol-phosphate + AICAR  (cytosol)
   Genes: hisH [GYY_RS01360] and hisF [GYY_RS09330]

7. D-erythro-1-(Imidazol-4-yl)glycerol 3-phosphate hydro-lyase, EC 4.2.1.19
   D-erythro-imidazol-glycerol-phosphate => H2O + imidazole acetol-phosphate  (cytosol)
   Genes: hisB [GYY_RS03735]

8. L-Histidinol-phosphate phosphohydrolase, EC 3.1.3.15
   H2O + L-histidinol-phosphate => Phosphate + L-Histidinol  (cytosol)

9. L-Histidinol:NAD+ oxidoreductase, EC 1.1.1.23
   NAD + L-Histidinol <=> NADH + H+ + L-Histidinal  (cytosol)
   Genes: hisD [GYY_RS05530]

10. L-Histidinal:NAD+ oxidoreductase, EC 1.1.1.23
   H2O + NAD + L-Histidinal => NADH + 2 H+ + L-Histidine  (cytosol)
   Genes: hisD [GYY_RS05530]

Genes: hisC, hisG, hisD, hisE, hisI, hisA, hisH, hisF, hisB